One subsystem of model_w_kdg_ex (C-CoMP-STC/GEM-mit1002), a genome-scale metabolic model of an organism or community that the file does not name: 53 reactions and 61 genes.
The model file names no subsystems; reactions are grouped by the subsystem or pathway that their identifiers have in BiGG, VMH, KEGG or MetaCyc, so a group may be only a fragment of its pathway.

1. Transport of dicarboxylates, extracellular, EC 2.A.56.-.-
   H+ [extracellular space] + Fumarate [extracellular space] <=> H+ [cytosol] + Fumarate [cytosol]
   Genes: pecpul1_TRAPT1 [WP_014976833.1]

2. nitrite transport in via proton symport, reversible
   H+ [extracellular space] + Nitrite [extracellular space] <=> H+ [cytosol] + Nitrite [cytosol]
   Genes: G_WP_014949030.1 [WP_014949030.1] and G_WP_049588640.1 [WP_049588640.1]

3. phosphate ABC transporter permease protein
   PPi [cytosol] + H+ [cytosol] => PPi [extracellular space] + H+ [extracellular space]
   Genes: G_WP_039224609.1 [WP_039224609.1]

4. Na+/glutamate symport
   L-Glutamate [extracellular space] + Na+ [extracellular space] <=> L-Glutamate [cytosol] + Na+ [cytosol]
   Genes: G_WP_080986407.1 [WP_080986407.1]

5. transport of (r)-3-hydroxybutanoate [extraorganism-cytosol](passive)
   (R)-3-Hydroxybutanoate [extracellular space] <=> (R)-3-Hydroxybutanoate [cytosol]
   Genes: G_WP_049586804.1 [WP_049586804.1]

6. phosphate-transporting ATPase, EC 7.3.2.1, 3.6.3.27
   H2O [cytosol] + ATP [cytosol] + Phosphate [extracellular space] => ADP [cytosol] + 2 Phosphate [cytosol] + H+ [cytosol]
   Genes: G_WP_049586203.1 [WP_049586203.1] and G_WP_080986402.1 [WP_080986402.1] and pstA [WP_049586204.1] and pstB [WP_049586205.1]

7. Hexadecanoate transport via proton symport
   H+ [extracellular space] + Palmitate [extracellular space] <=> H+ [cytosol] + Palmitate [cytosol]
   Genes: G_WP_049585748.1 [WP_049585748.1]

8. D-xylose transport in via proton symport
   H+ [extracellular space] + Xylose [extracellular space] <=> H+ [cytosol] + Xylose [cytosol]
   Genes: lampul1_mfs2 [WP_049585647.1]

9. Xanthine ion-coupled transport, EC 2.A.40.-.-
   H+ [extracellular space] + XAN [extracellular space] <=> H+ [cytosol] + XAN [cytosol]
   Genes: G_WP_049588839.1 [WP_049588839.1]

10. Heme transport via ABC system
   H2O [cytosol] + ATP [cytosol] + Heme [cytosol] => Heme [extracellular space] + ADP [cytosol] + Phosphate [cytosol] + H+ [cytosol]
   Genes: (ccmD [WP_014975830.1] and ccmB [WP_049585959.1] and ccmA [WP_049585958.1] and G_WP_049585960.1 [WP_049585960.1]) or (cydC [WP_049585645.1] and cydD [WP_049585643.1])

11. D-alanine transport via proton symport, EC 2.A.3.1.-
   H+ [extracellular space] + D-Alanine [extracellular space] <=> H+ [cytosol] + D-Alanine [cytosol]
   Genes: G_WP_014949007.1 [WP_014949007.1]

12. Copper-transporting ATPase, EC 3.6.3.4, 3.6.3.-
   H2O [cytosol] + ATP [cytosol] + Cu2+ [cytosol] => ADP [cytosol] + Phosphate [cytosol] + Cu2+ [extracellular space] + H+ [cytosol]
   Genes: G_WP_049588217.1 [WP_049588217.1]

13. formate transport in via proton symport
   Formate [extracellular space] + H+ [extracellular space] <=> Formate [cytosol] + H+ [cytosol]
   Genes: G_WP_014949030.1 [WP_014949030.1] and G_WP_049588640.1 [WP_049588640.1]

14. Tetradecanoate transport via proton symport
   H+ [extracellular space] + Myristic acid [extracellular space] <=> H+ [cytosol] + Myristic acid [cytosol]
   Genes: G_WP_049585748.1 [WP_049585748.1]

15. manganese transport in via proton symport, EC 2.A.55.-.-
   Mn2+ [extracellular space] + H+ [extracellular space] => Mn2+ [cytosol] + H+ [cytosol]
   Genes: G_WP_049588136.1 [WP_049588136.1]

16. D-glucose transport via PEP:Pyr PTS
   D-Glucose [extracellular space] + Phosphoenolpyruvate [cytosol] => Pyruvate [cytosol] + D-glucose-6-phosphate [cytosol]
   Genes: G_WP_014948339.1 [WP_014948339.1]

17. sulfate transport in via proton symport, EC 2.A.53.-.-
   Sulfate [extracellular space] + H+ [extracellular space] <=> Sulfate [cytosol] + H+ [cytosol]
   Genes: G_WP_014978293.1 [WP_014978293.1]

18. Vitamin ABC transport
   H2O [cytosol] + ATP [cytosol] + Vitamin B12 [extracellular space] => ADP [cytosol] + Phosphate [cytosol] + H+ [cytosol] + Vitamin B12 [cytosol]
   Genes: G_WP_049588138.1 [WP_049588138.1] and G_WP_049585906.1 [WP_049585906.1]

19. Octadecanoate transport via proton symport
   H+ [extracellular space] + ocdca [extracellular space] <=> H+ [cytosol] + ocdca [cytosol]
   Genes: G_WP_049585748.1 [WP_049585748.1]

20. chloride (Cl-1) transport via diffusion (extracellular to periplasm)
   Cl- [extracellular space] <=> Cl- [cytosol]
   Genes: G_WP_049588135.1 [WP_049588135.1]

21. Zn2+:proton symport
   Zn2+ [extracellular space] + H+ [extracellular space] => Zn2+ [cytosol] + H+ [cytosol]
   Genes: G_WP_049588525.1 [WP_049588525.1]

22. Tetrathionate transport in via proton symport
   H+ [extracellular space] + Tetrathionate [extracellular space] <=> H+ [cytosol] + Tetrathionate [cytosol]

23. D-lactate transport via proton symport (periplasm)
   H+ [extracellular space] + D-Lactate [extracellular space] <=> H+ [cytosol] + D-Lactate [cytosol]

24. 5'-deoxyribose transport by diffusion
   5'-deoxyribose [cytosol] <=> 5'-deoxyribose [extracellular space]

25. p-Cresol transport by diffusion
   p-Cresol [cytosol] => p-Cresol [extracellular space]

26. Glycerol-3-phosphate : phosphate antiporter (periplasm)
   Phosphate [cytosol] + Glycerol-3-phosphate [extracellular space] => Phosphate [extracellular space] + Glycerol-3-phosphate [cytosol]

27. L-Tyrosine:Na+ symport, EC 2.A.3.1.-
   L-Tyrosine [extracellular space] + Na+ [extracellular space] <=> L-Tyrosine [cytosol] + Na+ [cytosol]

28. nitrate-transporting ATPase, EC 3.6.3.26, 7.3.2.e
   H2O [cytosol] + ATP [cytosol] + Nitrate [extracellular space] => ADP [cytosol] + Phosphate [cytosol] + H+ [cytosol] + Nitrate [cytosol]
   Genes: nrtA [WP_049587005.1] and nrtB [WP_049587006.1] and G_WP_049587007.1 [WP_049587007.1]

29. (S)-2,3-dihydroxypropane-1-sulfonate:sodium symport
   (2S)-2,3-dihydroxypropane-1-sulfonate [extracellular space] <=> (2S)-2,3-dihydroxypropane-1-sulfonate [cytosol]

30. CO transporter via diffusion
   CO [cytosol] <=> CO [extracellular space]

31. 3-methyl-2-oxobutanoate transport, diffusion, mitochondrial
   3-Methyl-2-oxobutanoate [cytosol] <=> 3-Methyl-2-oxobutanoate [extracellular space]

32. Formamide transport via proton symport
   H+ [cytosol] + Formamide [cytosol] <=> H+ [extracellular space] + Formamide [extracellular space]

33. K(+)-importing ATPase, EC 7.2.2.19
   H2O [cytosol] + ATP [cytosol] + K+ [extracellular space] => ADP [cytosol] + Phosphate [cytosol] + H+ [cytosol] + K+ [cytosol]
   Genes: sapA [WP_014975926.1] and sapB [WP_080752378.1] and sapC [WP_014948678.1] and sapD [WP_014978627.1] and G_WP_039233285.1 [WP_039233285.1]

34. Transport of 1,2-Ethanediol
   1,2-Ethanediol [cytosol] <=> 1,2-Ethanediol [extracellular space]

35. L-Arginine transport via sodium symport
   L-Arginine [extracellular space] + Na+ [extracellular space] <=> Na+ [cytosol] + L-Arginine [cytosol]

36. L-Asparagine transport via sodium symport
   L-Asparagine [extracellular space] + Na+ [extracellular space] <=> Na+ [cytosol] + L-Asparagine [cytosol]
   Genes: G_WP_080986407.1 [WP_080986407.1]

37. beta-Alanine transport via sodium symport
   beta-Alanine [extracellular space] + Na+ [extracellular space] <=> Na+ [cytosol] + beta-Alanine [cytosol]
   Genes: G_WP_080986407.1 [WP_080986407.1]

38. L-Isoleucine transport via sodium symport
   L-Isoleucine [extracellular space] + Na+ [extracellular space] <=> Na+ [cytosol] + L-Isoleucine [cytosol]

39. L-Leucine transport via sodium symport
   L-Leucine [extracellular space] + Na+ [extracellular space] <=> Na+ [cytosol] + L-Leucine [cytosol]

40. L-Lysine transport via sodium symport
   L-Lysine [extracellular space] + Na+ [extracellular space] <=> Na+ [cytosol] + L-Lysine [cytosol]

41. L-Serine transport via sodium symport
   L-Serine [extracellular space] + Na+ [extracellular space] <=> Na+ [cytosol] + L-Serine [cytosol]
   Genes: G_WP_080986407.1 [WP_080986407.1]

42. NADH:ubiquinone reductase (Na+-transporting), EC 7.2.1.1
   NADH [cytosol] + H+ [cytosol] + Ubiquinone-8 [cytosol] + 2 Na+ [cytosol] => NAD [cytosol] + Ubiquinol-8 [cytosol] + 2 Na+ [extracellular space]
   Genes: nqrA [WP_049586994.1] and nqrB [WP_014950797.1] and nqrC [WP_049586957.1] and nqrD [WP_014950795.1] and nqrE [WP_014950794.1] and nqrF [WP_014950793.1]

43. Phenol transport
   Phenol [cytosol] <=> Phenol [extracellular space]

44. KDPG transport
   2-Keto-3-deoxy-6-phosphogluconate [cytosol] <=> 2-Keto-3-deoxy-6-phosphogluconate [extracellular space]

45. cytochrome-bo oxidase (2 protons translocated)
   0.5 O2 [cytosol] + 4 H+ [cytosol] + cytochrome-bo-red [cytosol] => H2O [cytosol] + 2 H+ [extracellular space] + cytochrome-bo-ox [cytosol]
   Genes: cyoA [WP_049585518.1] and cyoD [WP_012520077.1] and cyoC [WP_049585522.1] and cyoB [WP_049585520.1]

46. cytochrome-bo reductase (ubiquinol: 2 protons)
   cytochrome-bo-ox [cytosol] + Ubiquinol-8 [cytosol] => 2 H+ [extracellular space] + Ubiquinone-8 [cytosol] + cytochrome-bo-red [cytosol]
   Genes: cyoA [WP_049585518.1] and cyoD [WP_012520077.1] and cyoC [WP_049585522.1] and cyoB [WP_049585520.1]

47. cytochrome-bd oxidase (2 protons translocated)
   0.5 O2 [cytosol] + 4 H+ [cytosol] + cytochrome-bd-red [cytosol] => H2O [cytosol] + 2 H+ [extracellular space] + cytochrome-bd-ox [cytosol]
   Genes: G_WP_049585639.1 [WP_049585639.1] and cydB [WP_049585641.1] and appC [WP_049586745.1] and appB [WP_049586746.1]

48. cytochrome-bd reductase (ubiquinol: 2 protons)
   cytochrome-bd-ox [cytosol] + Ubiquinol-8 [cytosol] => 2 H+ [extracellular space] + Ubiquinone-8 [cytosol] + cytochrome-bd-red [cytosol]
   Genes: G_WP_049585639.1 [WP_049585639.1] and cydB [WP_049585641.1] and appC [WP_049586745.1] and appB [WP_049586746.1]

49. cytochrome-bd reductase (menaquinol: 2 protons)
   Menaquinol 8 [cytosol] + cytochrome-bd-ox [cytosol] => 2 H+ [extracellular space] + Menaquinone 8 [cytosol] + cytochrome-bd-red [cytosol]
   Genes: G_WP_049585639.1 [WP_049585639.1] and cydB [WP_049585641.1] and appC [WP_049586745.1] and appB [WP_049586746.1]

50. cytochrome oxidase cbb3 (Ubiquinol-8: 2 protons)
   0.5 O2 [cytosol] + 4 H+ [cytosol] + cytochrome-cbb-red [cytosol] => H2O [cytosol] + 2 H+ [extracellular space] + cytochrome-cbb-ox [cytosol]
   Genes: G_WP_014949591.1 [WP_014949591.1] and ccoN [WP_049588214.1] and ccoO [WP_014979357.1] and ccoS [WP_014949594.1] and ccoP [WP_039220102.1] and G_WP_049588217.1 [WP_049588217.1] and (ccoG [WP_049587017.1] or ccoG [WP_049587321.1])

51. cytochrome oxidase cbb3 (Ubiquinol-8: 2 protons)
   cytochrome-cbb-ox [cytosol] + Ubiquinol-8 [cytosol] => 2 H+ [extracellular space] + Ubiquinone-8 [cytosol] + cytochrome-cbb-red [cytosol]
   Genes: G_WP_014949591.1 [WP_014949591.1] and ccoN [WP_049588214.1] and ccoO [WP_014979357.1] and ccoS [WP_014949594.1] and ccoP [WP_039220102.1] and G_WP_049588217.1 [WP_049588217.1] and (ccoG [WP_049587017.1] or ccoG [WP_049587321.1])

52. cytochrome-c reductase (ubiquinol: 2 protons)
   2 Cytochrome c3+ [cytosol] + Ubiquinol-8 [cytosol] => 2 H+ [extracellular space] + 2 Cytochrome c2+ [cytosol] + Ubiquinone-8 [cytosol]
   Genes: petB [WP_049586160.1] and petA [WP_049586157.1]

53. cytochrome-c oxidase (2 protons translocated), EC 1.9.3.1
   0.5 O2 [cytosol] + 4 H+ [cytosol] + 2 Cytochrome c2+ [cytosol] => H2O [cytosol] + 2 H+ [extracellular space] + 2 Cytochrome c3+ [cytosol]
   Genes: (ctaD [WP_049587404.1] or ctaD [WP_039228778.1]) and coxB [WP_080986445.1] and G_WP_014951383.1 [WP_014951383.1]

Genes: pecpul1_TRAPT1, G_WP_014949030.1, G_WP_049588640.1, G_WP_039224609.1, G_WP_080986407.1, G_WP_049586804.1, G_WP_049586203.1, G_WP_080986402.1, pstA, pstB, G_WP_049585748.1, lampul1_mfs2, G_WP_049588839.1, ccmD, ccmB, ccmA, G_WP_049585960.1, cydC, cydD, G_WP_014949007.1, G_WP_049588217.1, G_WP_049588136.1, G_WP_014948339.1, G_WP_014978293.1, G_WP_049588138.1, G_WP_049585906.1, cyoA, cyoD, cyoC, cyoB, G_WP_049585639.1, cydB, appC, appB, G_WP_014949591.1, ccoN, ccoO, ccoS, ccoP, ccoG, petB, petA, ctaD, coxB, G_WP_014951383.1, G_WP_049588135.1, G_WP_049588525.1, nrtA, nrtB, G_WP_049587007.1, sapA, sapB, sapC, sapD, G_WP_039233285.1, nqrA, nqrB, nqrC, nqrD, nqrE, nqrF

Subsystem: Transport